One subsystem of Th2_SpecificModel_matlab (HelikarLab/COMO), a genome-scale metabolic model of Homo sapiens: 2 reactions.

1. PROTEIN BS
   0.6 L-Alanine + 0.377 L-Arginine + 0.2881 L-Asparagine + 0.359 L-Aspartate + 0.145 L-Cysteine + 0.322 L-Glutamine + 0.386 L-Glutamate + 0.538 Glycine + 0.143 L-Histidine + 0.324 L-Isoleucine + 0.564 L-Leucine + 0.57 L-Lysine + 0.138 L-Methionine + 0.219 L-Phenylalanine + 0.313 L-Proline + 0.43 L-Serine + 0.386 L-Threonine + 0.044 L-Tryptophan + 0.182 L-Tyrosine + 0.416 L-Valine → protein  (cytoplasm)

Boundary reactions, cytoplasm, leaves the system: protein.

Subsystem: Protein formation